AGORA2 Escherichia coli KTE237: Butanoate metabolism
Organism: Escherichia coli KTE237
9 reactions and 10 genes.

1. (S)-3-Hydroxybutanoyl-coa[c] 3-epimerase, EC 5.1.2.3
   (S)-3-hydroxybutanoyl-CoA(4-) <-> (R)-3-hydroxybutanoyl-CoA(4-)  (cytosol)
   Genes: (A199_RS02265 or A199_RS10640) or (A199_RS02265 or A199_RS10640)

2. Acetyl-CoA:acetoacetyl-CoA transferase, reversible, EC 2.8.3.8
   Acetoacetyl-CoA + Acetate <-> Acetoacetate + Acetyl-CoA  (cytosol)
   Genes: (A199_RS11220 or A199_RS14515) and (A199_RS11225 or A199_RS14515)

3. (R)-3-Hydroxybutanoate:NAD+ oxidoreductase, EC 1.1.1.30
   (R)-3-hydroxybutyrate + NAD+ <-> Acetoacetate + H+ + NADH  (cytosol)
   Genes: A199_RS08690

4. Acetyl-CoA:butyrate-CoA transferase, reversible, EC 2.8.3.8
   Acetate + Butanoyl-CoA <-> Acetyl-CoA + Butyrate  (cytosol)
   Genes: (A199_RS14515 or A199_RS11220) and (A199_RS14515 or A199_RS11225)

5. glutaryl-CoA dehydrogenase, EC 1.3.8.6
   FAD + glutaryl-CoA(5-) + H+ -> crotonoyl-CoA(4-) + CO2 + FADH2  (cytosol)

6. acyl-CoA dehydrogenase (butanoyl-CoA), EC 1.3.8.1
   crotonoyl-CoA(4-) + H+ + NADH <-> Butanoyl-CoA + NAD+  (cytosol)
   Genes: A199_RS22510

7. malate decarboxylating oxidoreductase (decarboxylating), EC 1.1.1.83
   D-Malate + NAD+ -> CO2 + NADH + Pyruvate  (cytosol)
   Genes: A199_RS13725 and A199_RS13725

8. succinate-semialdehyde dehydrogenase (NAD), reversible, EC 1.2.1.16, 1.2.1.24
   H2O + NAD+ + Succinic semialdehyde <-> 2 H+ + NADH + Succinate  (cytosol)
   Genes: A199_RS15220

9. succinate-semialdehyde dehydrogenase (NADP), reversible, EC 1.2.1.16
   H2O + NADP+ + Succinic semialdehyde <-> 2 H+ + NADPH + Succinate  (cytosol)
   Genes: A199_RS09090

Genes: A199_RS02265, A199_RS10640, A199_RS11220, A199_RS14515, A199_RS11225, A199_RS22510, A199_RS08690, A199_RS13725, A199_RS15220, A199_RS09090